Drug metabolism in Streptococcus mutans OMZ175
Subsystem of AGORA2 Streptococcus mutans OMZ175, a genome-scale metabolic model of Streptococcus mutans OMZ175, version 2.01. It holds 4 reactions and 4 genes.

reaction | equation | compartment | EC | gene rule | PMID
Chloramphenicol Microbiota nitroreduction | Chloramphenicol + proton + Nicotinamide adenine dinucleotide phosphate - reduced <=> Water + Nicotinamide adenine dinucleotide phosphate + Nitrosochloramphenicol | cytosol | - | 857099.3.1092.peg or 857099.3.1189.peg or 857099.3.1413.peg | -
Clonazepam Microbiota nitroreduction | Clonazepam + 3 proton + 3 Nicotinamide adenine dinucleotide phosphate - reduced <=> 7-Aminoclonazepam + 2 Water + 3 Nicotinamide adenine dinucleotide phosphate | cytosol | - | 857099.3.1092.peg or 857099.3.1189.peg or 857099.3.1413.peg | -
Cytidine Deaminase (Gemcitabine) | Gemcitabine + Water + proton => 2,2-Difluorodeoxyuridine + Ammonium | cytosol | - | 857099.3.568.peg | -
Nitrazepam Microbiota nitroreduction | 3 proton + 3 Nicotinamide adenine dinucleotide phosphate - reduced + Nitrazepam, Benzalin, Neozepam <=> 7-Amino Nitrozepam + 2 Water + 3 Nicotinamide adenine dinucleotide phosphate | cytosol | - | 857099.3.1092.peg or 857099.3.1189.peg or 857099.3.1413.peg | -